253239.0 (lanl/friendlyNets): Glycerophospholipid metabolism
Organism: Ethanoligenens harbinense
5 reactions and 3 genes.
The model file names no subsystems; reactions are grouped by the subsystem or pathway that their identifiers have in BiGG, VMH, KEGG or MetaCyc, so a group may be only a fragment of its pathway.

1. sn-Glycero-3-phosphocholine glycerophosphohydrolase, EC 3.1.4.2, 3.1.4.46
   Glycerophosphocholine + H2O => Choline + H+ + Glycerol-3-phosphate  (cytosol)
   Genes: WP_120405725.1 or WP_013484839.1

2. sn-Glycerol-3-phosphate:NADP+ 2-oxidoreductase, EC 1.1.1.94
   NADP + Glycerol-3-phosphate <=> NADPH + H+ + Glycerone-phosphate  (cytosol)
   Genes: WP_013485068.1

3. sn-Glycerol-3-phosphate:NAD+ 2-oxidoreductase, EC 1.1.1.8, 1.1.1.94
   NAD + Glycerol-3-phosphate <=> NADH + H+ + Glycerone-phosphate  (cytosol)
   Genes: WP_013485068.1

4. CTP:sn-glycerol-3-phosphate cytidylyltransferase, EC 2.7.7.39
   CTP + Glycerol-3-phosphate => PPi + CDPglycerol  (cytosol)

5. sn-Glycero-3-phosphoethanolamine glycerophosphohydrolase, EC 3.1.4.2, 3.1.4.46
   Glycerophosphoethanolamine + H2O => Aminoethanol + H+ + Glycerol-3-phosphate  (cytosol)
   Genes: WP_120405725.1 or WP_013484839.1